# Biosynthesis of cofactors - Brevibacillus laterosporus (part 1 of 2)
KEGG pathway blr01240
Organism: Brevibacillus laterosporus (Prokaryotes > Bacteria > Bacilli > Brevibacillus)
Genes are placed on KEGG's reference pathway by orthology. The organism may not use every step.
Class: Pathway map

## Cobalamin biosynthesis, cobyrinate a,c-diamide => cobalamin (module M00122, complete in this genome)
(1) Cob(II)yrinate a,c diamide => Adenosyl cobyrinate a,c diamide. 2 ATP + 2 Cob(II)yrinate a,c diamide + [Reduced NADPH---hemoprotein reductase] <=> 2 Triphosphate + 2 Adenosyl cobyrinate a,c diamide + [Oxidized NADPH---hemoprotein reductase] (R12184, EC 2.5.1.17). Catalysed by cob(I)alamin adenosyltransferase: BRLA_c007510; cob(I)alamin adenosyltransferase: BRLA_c011980.
(2) Adenosyl cobyrinate a,c diamide => Adenosyl cobyrinate hexaamide. Adenosyl cobyrinate a,c diamide + 4 L-Glutamine + 4 ATP + 4 H2O <=> Adenosyl cobyrinate hexaamide + 4 L-Glutamate + 4 Orthophosphate + 4 ADP (R05225, EC 6.3.5.10). Catalysed by adenosylcobyric acid synthase: cobQ (BRLA_c011990).
(3) Adenosyl cobyrinate hexaamide => Adenosyl cobinamide. ATP + Adenosyl cobyrinate hexaamide + (R)-1-Aminopropan-2-ol <=> ADP + Orthophosphate + Adenosyl cobinamide (R07302, EC 6.3.1.10). Catalysed by adenosylcobinamide-phosphate synthase: BRLA_c021800.
(4) Adenosyl cobinamide => Adenosyl cobinamide phosphate. Adenosyl cobinamide + ATP <=> Adenosyl cobinamide phosphate + ADP (R05221, EC 2.7.1.156). Catalysed by adenosylcobinamide kinase / adenosylcobinamide-phosphate guanylyltransferase: BRLA_c021760. Alternatively: Adenosyl cobinamide + GTP <=> Adenosyl cobinamide phosphate + GDP (R06558, EC 2.7.1.156). Catalysed by adenosylcobinamide kinase / adenosylcobinamide-phosphate guanylyltransferase: BRLA_c021760.
- Alternative to steps 3-4: Adenosyl cobyrinate hexaamide => Adenosyl cobinamide phosphate. Adenosyl cobyrinate hexaamide + D-1-Aminopropan-2-ol O-phosphate + ATP <=> Adenosyl cobinamide phosphate + ADP + Orthophosphate (R06529, EC 6.3.1.10). Catalysed by adenosylcobinamide-phosphate synthase: BRLA_c021800.
(5) Adenosyl cobinamide phosphate => Adenosine-GDP-cobinamide. Adenosyl cobinamide phosphate + GTP <=> Adenosine-GDP-cobinamide + Diphosphate (R05222, EC 2.7.7.62). Catalysed by adenosylcobinamide kinase / adenosylcobinamide-phosphate guanylyltransferase: BRLA_c021760.
(6) New starting compound: Dimethylbenzimidazole => N1-(5-Phospho-alpha-D-ribosyl)-5,6-dimethylbenzimidazole. Nicotinate D-ribonucleotide + Dimethylbenzimidazole <=> Nicotinate + N1-(5-Phospho-alpha-D-ribosyl)-5,6-dimethylbenzimidazole + H+ (R04148, EC 2.4.2.21). Catalysed by nicotinate-nucleotide--dimethylbenzimidazole phosphoribosyltransferase: BRLA_c021740.
(7) N1-(5-Phospho-alpha-D-ribosyl)-5,6-dimethylbenzimidazole => alpha-Ribazole. N1-(5-Phospho-alpha-D-ribosyl)-5,6-dimethylbenzimidazole + H2O <=> alpha-Ribazole + Orthophosphate (R04594, EC 3.1.3.73). Catalysed by alpha-ribazole phosphatase: BRLA_c021780.
(8) Adenosine-GDP-cobinamide + alpha-Ribazole => Cobamide coenzyme. Cobamide coenzyme + GMP <=> Adenosine-GDP-cobinamide + alpha-Ribazole (R05223, EC 2.7.8.26). Catalysed by adenosylcobinamide-GDP ribazoletransferase: BRLA_c021770.

## Pimeloyl-ACP biosynthesis, BioC-BioH pathway, malonyl-ACP => pimeloyl-ACP (module M00572, complete in this genome)
(1) Malonyl-[acyl-carrier protein] => Malonyl-[acp] methyl ester. S-Adenosyl-L-methionine + Malonyl-[acyl-carrier protein] <=> S-Adenosyl-L-homocysteine + Malonyl-[acp] methyl ester (R09543, EC 2.1.1.197). Catalysed by malonyl-CoA O-methyltransferase: BRLA_c000130.
(2) Malonyl-[acp] methyl ester => 3-Ketoglutaryl-[acp] methyl ester. Malonyl-[acp] methyl ester + Malonyl-[acyl-carrier protein] <=> 3-Ketoglutaryl-[acp] methyl ester + CO2 + Acyl-carrier protein (R10115, EC 2.3.1.179). Catalysed by 3-oxoacyl-[acyl-carrier-protein] synthase II: fabF_1 (BRLA_c000080), fabF_2 (BRLA_c005950), fabF_3 (BRLA_c033410).
(3) 3-Ketoglutaryl-[acp] methyl ester => 3-Hydroxyglutaryl-[acp] methyl ester. 3-Ketoglutaryl-[acp] methyl ester + NADPH + H+ <=> 3-Hydroxyglutaryl-[acp] methyl ester + NADP+ (R10116, EC 1.1.1.100). Catalysed by 3-oxoacyl-[acyl-carrier protein] reductase: fabG_1 (BRLA_c005620), fabG_2 (BRLA_c026540), fabG_3 (BRLA_c032230), fabG_4 (BRLA_c033430).
(4) 3-Hydroxyglutaryl-[acp] methyl ester => Enoylglutaryl-[acp] methyl ester. 3-Hydroxyglutaryl-[acp] methyl ester <=> Enoylglutaryl-[acp] methyl ester + H2O (R10117, EC 4.2.1.59). Catalysed by 3-hydroxyacyl-[acyl-carrier-protein] dehydratase: fabZ_1 (BRLA_c023410), fabZ_2 (BRLA_c044040).
(5) Enoylglutaryl-[acp] methyl ester => Glutaryl-[acp] methyl ester. Enoylglutaryl-[acp] methyl ester + NADPH + H+ <=> Glutaryl-[acp] methyl ester + NADP+ (R10118, EC 1.3.1.10). Catalysed by enoyl-[acyl-carrier protein] reductase I: fabI (BRLA_c037550).
(6) Glutaryl-[acp] methyl ester => 3-Ketopimeloyl-[acp] methyl ester. Glutaryl-[acp] methyl ester + Malonyl-[acyl-carrier protein] <=> 3-Ketopimeloyl-[acp] methyl ester + CO2 + Acyl-carrier protein (R10119, EC 2.3.1.179). Catalysed by 3-oxoacyl-[acyl-carrier-protein] synthase II: fabF_1, fabF_2, fabF_3.
(7) 3-Ketopimeloyl-[acp] methyl ester => 3-Hydroxypimeloyl-[acp] methyl ester. 3-Ketopimeloyl-[acp] methyl ester + NADPH + H+ <=> 3-Hydroxypimeloyl-[acp] methyl ester + NADP+ (R10120, EC 1.1.1.100). Catalysed by 3-oxoacyl-[acyl-carrier protein] reductase: fabG_1, fabG_2, fabG_3, fabG_4.
(8) 3-Hydroxypimeloyl-[acp] methyl ester => Enoylpimeloyl-[acp] methyl ester. 3-Hydroxypimeloyl-[acp] methyl ester <=> Enoylpimeloyl-[acp] methyl ester + H2O (R10121, EC 4.2.1.59). Catalysed by 3-hydroxyacyl-[acyl-carrier-protein] dehydratase: fabZ_1, fabZ_2.
(9) Enoylpimeloyl-[acp] methyl ester => Pimeloyl-[acyl-carrier protein] methyl ester. Enoylpimeloyl-[acp] methyl ester + NADPH + H+ <=> Pimeloyl-[acyl-carrier protein] methyl ester + NADP+ (R10122, EC 1.3.1.10). Catalysed by enoyl-[acyl-carrier protein] reductase I: fabI.
(10) Pimeloyl-[acyl-carrier protein] methyl ester => Pimeloyl-[acyl-carrier protein]. Pimeloyl-[acyl-carrier protein] methyl ester + H2O <=> Pimeloyl-[acyl-carrier protein] + Methanol (R09725, EC 3.1.1.85). Catalysed by pimeloyl-[acyl-carrier protein] methyl ester esterase: BRLA_c000140.

## Pyrimidine ribonucleotide biosynthesis, UMP => UDP/UTP,CDP/CTP (module M00052, complete in this genome)
(1) UMP <=> UDP. ATP + UMP <=> ADP + UDP (R00158, EC 2.7.4.22). Catalysed by uridylate kinase: BRLA_c032700, BRLA_c039450.
(2) UDP <=> UTP. ATP + UDP <=> ADP + UTP (R00156, EC 2.7.4.6). Catalysed by nucleoside-diphosphate kinase: BRLA_c019160.
(3) UTP => CTP. ATP + UTP + Ammonia <=> ADP + Orthophosphate + CTP (R00571, EC 6.3.4.2). Catalysed by CTP synthase: BRLA_c044650. Alternatively: ATP + UTP + L-Glutamine + H2O <=> ADP + Orthophosphate + CTP + L-Glutamate (R00573, EC 6.3.4.2). Catalysed by CTP synthase: BRLA_c044650.
(4) CTP <=> CDP. ATP + CDP <=> ADP + CTP (R00570, EC 2.7.4.6). Catalysed by nucleoside-diphosphate kinase: BRLA_c019160.

## NAD biosynthesis, aspartate => quinolinate => NAD (module M00115, complete in this genome)
(1) L-Aspartate => Iminoaspartate. L-Aspartate + Oxygen <=> Iminoaspartate + Hydrogen peroxide (R00481, EC 1.4.3.16). Catalysed by L-aspartate oxidase: BRLA_c001040.
(2) Iminoaspartate => Quinolinate. Quinolinate + 2 H2O + Orthophosphate <=> Iminoaspartate + Glycerone phosphate (R04292, EC 2.5.1.72). Catalysed by quinolinate synthase: BRLA_c000960.
(3) Quinolinate => Nicotinate D-ribonucleotide. Nicotinate D-ribonucleotide + Diphosphate + CO2 <=> Quinolinate + 5-Phospho-alpha-D-ribose 1-diphosphate (R03348, EC 2.4.2.19). Catalysed by nicotinate-nucleotide pyrophosphorylase (carboxylating): BRLA_c001050.
(4) Nicotinate D-ribonucleotide => Deamino-NAD+. ATP + Nicotinate D-ribonucleotide <=> Diphosphate + Deamino-NAD+ (R03005, EC 2.7.7.18). Catalysed by nicotinate-nucleotide adenylyltransferase: BRLA_c013550, BRLA_c022140.
(5) Deamino-NAD+ => NAD+. ATP + Deamino-NAD+ + Ammonia <=> AMP + Diphosphate + NAD+ (R00189, EC 6.3.1.5). Catalysed by NAD+ synthase: BRLA_c022130, BRLA_c028250.

## Pantothenate biosynthesis, valine/L-aspartate => pantothenate (module M00119, complete in this genome)
(1) L-Valine <=> 3-Methyl-2-oxobutanoic acid. L-Valine + 2-Oxoglutarate <=> 3-Methyl-2-oxobutanoic acid + L-Glutamate (R01214, EC 2.6.1.42). Catalysed by branched-chain amino acid aminotransferase: BRLA_c012660.
(2) 3-Methyl-2-oxobutanoic acid => 2-Dehydropantoate. 5,10-Methylenetetrahydrofolate + 3-Methyl-2-oxobutanoic acid + H2O <=> Tetrahydrofolate + 2-Dehydropantoate (R01226, EC 2.1.2.11). Catalysed by 3-methyl-2-oxobutanoate hydroxymethyltransferase: BRLA_c019520.
(3) 2-Dehydropantoate => (R)-Pantoate. (R)-Pantoate + NADP+ <=> 2-Dehydropantoate + NADPH + H+ (R02472, EC 1.1.1.169). Catalysed by 2-dehydropantoate 2-reductase: BRLA_c035050, BRLA_c042170.
(4) New starting compound: L-Aspartate => beta-Alanine. L-Aspartate <=> beta-Alanine + CO2 (R00489, EC 4.1.1.11). Catalysed by aspartate 1-decarboxylase: BRLA_c019540.
(5) (R)-Pantoate + beta-Alanine => Pantothenate. ATP + (R)-Pantoate + beta-Alanine <=> AMP + Diphosphate + Pantothenate (R02473, EC 6.3.2.1). Catalysed by pantoate--beta-alanine ligase: BRLA_c019530.

## Coenzyme A biosynthesis, pantothenate => CoA (module M00120, complete in this genome)
(1) Pantothenate => D-4'-Phosphopantothenate. ATP + Pantothenate <=> ADP + D-4'-Phosphopantothenate (R03018, EC 2.7.1.33). Catalysed by type I pantothenate kinase: BRLA_c040470; type III pantothenate kinase: BRLA_c001060.
(2) D-4'-Phosphopantothenate => (R)-4'-Phosphopantothenoyl-L-cysteine. CTP + D-4'-Phosphopantothenate + L-Cysteine <=> CMP + Diphosphate + (R)-4'-Phosphopantothenoyl-L-cysteine (R04231, EC 6.3.2.5). Catalysed by phosphopantothenoylcysteine decarboxylase / phosphopantothenate---cysteine ligase: coaBC (BRLA_c034200).
(3) (R)-4'-Phosphopantothenoyl-L-cysteine => Pantetheine 4'-phosphate. (R)-4'-Phosphopantothenoyl-L-cysteine <=> Pantetheine 4'-phosphate + CO2 (R03269, EC 4.1.1.36). Catalysed by phosphopantothenoylcysteine decarboxylase / phosphopantothenate---cysteine ligase: coaBC.
(4) Pantetheine 4'-phosphate => Dephospho-CoA. ATP + Pantetheine 4'-phosphate <=> Diphosphate + Dephospho-CoA (R03035, EC 2.7.7.3). Catalysed by pantetheine-phosphate adenylyltransferase: BRLA_c033540.
(5) Dephospho-CoA => CoA. ATP + Dephospho-CoA <=> ADP + CoA (R00130, EC 2.7.1.24). Catalysed by dephospho-CoA kinase: BRLA_c009260.

## Biotin biosynthesis, pimeloyl-ACP/CoA => biotin (module M00123, complete in this genome)
(1) Pimeloyl-[acyl-carrier protein] => 8-Amino-7-oxononanoate. Pimeloyl-[acyl-carrier protein] + L-Alanine <=> 8-Amino-7-oxononanoate + Acyl-carrier protein + CO2 (R10124, EC 2.3.1.47). Catalysed by 8-amino-7-oxononanoate synthase: BRLA_c000150.
(2) New starting compound: Pimeloyl-CoA => 8-Amino-7-oxononanoate. Pimeloyl-CoA + L-Alanine <=> 8-Amino-7-oxononanoate + CoA + CO2 (R03210, EC 2.3.1.47). Catalysed by 8-amino-7-oxononanoate synthase: BRLA_c000150.
(3) 8-Amino-7-oxononanoate => 7,8-Diaminononanoate. S-Adenosyl-L-methionine + 8-Amino-7-oxononanoate <=> S-Adenosyl-4-methylthio-2-oxobutanoate + 7,8-Diaminononanoate (R03231, EC 2.6.1.62). Catalysed by adenosylmethionine---8-amino-7-oxononanoate aminotransferase: BRLA_c000180.
(4) 7,8-Diaminononanoate => Dethiobiotin. ATP + 7,8-Diaminononanoate + CO2 <=> ADP + Orthophosphate + Dethiobiotin (R03182, EC 6.3.3.3). Catalysed by dethiobiotin synthetase: bioD (BRLA_c000170).
(5) Dethiobiotin => Biotin. Dethiobiotin + Sulfur donor + 2 S-Adenosyl-L-methionine + 2 e- + 2 H+ <=> Biotin + 2 L-Methionine + 2 5'-Deoxyadenosine (R01078, EC 2.8.1.6). Catalysed by biotin synthase: BRLA_c000160.

## Molybdenum cofactor biosynthesis, GTP => molybdenum cofactor (module M00880, complete in this genome)
(1) GTP => (8S)-3',8-Cyclo-7,8-dihydroguanosine 5'-triphosphate. GTP + S-Adenosyl-L-methionine + Reduced acceptor <=> (8S)-3',8-Cyclo-7,8-dihydroguanosine 5'-triphosphate + 5'-Deoxyadenosine + L-Methionine + Acceptor (R09394, EC 4.1.99.22). Catalysed by GTP 3',8-cyclase: BRLA_c045130.
(2) (8S)-3',8-Cyclo-7,8-dihydroguanosine 5'-triphosphate => Precursor Z. (8S)-3',8-Cyclo-7,8-dihydroguanosine 5'-triphosphate + H2O <=> Precursor Z + Diphosphate (R11372, EC 4.6.1.17). Catalysed by cyclic pyranopterin monophosphate synthase: moaC (BRLA_c039350).
(3) Precursor Z => Molybdopterin. Precursor Z + 2 Thiocarboxy-[sulfur-carrier protein] <=> Molybdopterin + 2 Sulfur-carrier protein (R09395, EC 2.8.1.12). Catalysed by MoaE-MoaD fusion protein: BRLA_c039360.
(4) Molybdopterin => Adenylated molybdopterin. ATP + Molybdopterin <=> Diphosphate + Adenylated molybdopterin (R09726, EC 2.7.7.75). Catalysed by molybdopterin adenylyltransferase: moaB (BRLA_c011010); molybdopterin adenylyltransferase: BRLA_c004400.
(5) Adenylated molybdopterin => Molybdoenzyme molybdenum cofactor. Adenylated molybdopterin + Molybdate <=> Molybdoenzyme molybdenum cofactor + AMP + H2O (R09735, EC 2.10.1.1). Catalysed by molybdopterin molybdotransferase: BRLA_c045140.

## Adenine ribonucleotide biosynthesis, IMP => ADP,ATP (module M00049, complete in this genome)
(1) IMP => N6-(1,2-Dicarboxyethyl)-AMP. GTP + IMP + L-Aspartate <=> GDP + Orthophosphate + N6-(1,2-Dicarboxyethyl)-AMP (R01135, EC 6.3.4.4). Catalysed by adenylosuccinate synthase: BRLA_c046370.
(2) N6-(1,2-Dicarboxyethyl)-AMP => AMP. N6-(1,2-Dicarboxyethyl)-AMP <=> Fumarate + AMP (R01083, EC 4.3.2.2). Catalysed by adenylosuccinate lyase: BRLA_c004790.
(3) AMP => ADP. ATP + AMP <=> 2 ADP (R00127, EC 2.7.4.3). Catalysed by adenylate kinase: BRLA_c002000.
(4) ADP => ATP. ATP + NDP <=> ADP + Nucleoside triphosphate (R00331, EC 2.7.4.6). Catalysed by nucleoside-diphosphate kinase: BRLA_c019160.

## C1-unit interconversion, prokaryotes (module M00140, complete in this genome)
(1) Tetrahydrofolate => 5,10-Methylenetetrahydrofolate. 5,10-Methylenetetrahydrofolate + Glycine + H2O <=> Tetrahydrofolate + L-Serine (R00945, EC 2.1.2.1). Catalysed by glycine hydroxymethyltransferase: BRLA_c044450.
(2) 5,10-Methylenetetrahydrofolate <=> 5,10-Methenyltetrahydrofolate. 5,10-Methylenetetrahydrofolate + NADP+ <=> 5,10-Methenyltetrahydrofolate + NADPH (R01220, EC 1.5.1.5). Catalysed by methylenetetrahydrofolate dehydrogenase (NADP+) / methenyltetrahydrofolate cyclohydrolase: folD (BRLA_c016830).
(3) 5,10-Methenyltetrahydrofolate <=> 10-Formyltetrahydrofolate. 5,10-Methenyltetrahydrofolate + H2O <=> 10-Formyltetrahydrofolate + H+ (R01655, EC 3.5.4.9). Catalysed by methylenetetrahydrofolate dehydrogenase (NADP+) / methenyltetrahydrofolate cyclohydrolase: folD.
(4) 10-Formyltetrahydrofolate => Tetrahydrofolate. Tetrahydrofolate + Formate + ATP <=> ADP + Orthophosphate + 10-Formyltetrahydrofolate (R00943, EC 6.3.4.3). Catalysed by formate--tetrahydrofolate ligase: BRLA_c006940.

## Heme biosynthesis, archaea, siroheme => heme (module M00847, complete in this genome)
(1) Siroheme => 12,18-Didecarboxysiroheme. Siroheme <=> 12,18-Didecarboxysiroheme + 2 CO2 (R12000, EC 4.1.1.111). Catalysed by siroheme decarboxylase: BRLA_c012270.
(2) 12,18-Didecarboxysiroheme <=> Fe-coproporphyrin III (R12001). Catalysed by Fe-coproporphyrin III synthase: albA_2 (BRLA_c027170).
(3) Fe-coproporphyrin III => Heme. Fe-coproporphyrin III + 2 S-Adenosyl-L-methionine <=> Heme + 2 CO2 + 2 5'-Deoxyadenosine + 2 L-Methionine (R12002, EC 1.3.98.6). Catalysed by AdoMet-dependent heme synthase: albA_1 (BRLA_c027150). Alternatively: Fe-coproporphyrin III + 2 Hydrogen peroxide <=> Heme + 2 CO2 + 4 H2O (R11522, EC 1.3.98.5). Catalysed by hydrogen peroxide-dependent heme synthase: BRLA_c040460.

## Lipoic acid biosynthesis, animals and bacteria, octanoyl-ACP => dihydrolipoyl-H => dihydrolipoyl-E2 (module M00883, complete in this genome)
(1) Octanoyl-[acp] => [Glycine cleavage system H]-N6-octanoyl-L-lysine. Octanoyl-[acp] + Glycine cleavage system H <=> [Glycine cleavage system H]-N6-octanoyl-L-lysine + Acyl-carrier protein (R12428, EC 2.3.1.181). Catalysed by lipoyl(octanoyl) transferase: lipM (BRLA_c016030).
(2) [Glycine cleavage system H]-N6-octanoyl-L-lysine => Dihydrolipoylprotein. [Glycine cleavage system H]-N6-octanoyl-L-lysine + [Fe-S] cluster scaffold protein carrying a [4Fe-4S]2+ cluster + 2 S-Adenosyl-L-methionine + 2 Reduced [2Fe-2S] ferredoxin + 8 H+ <=> Dihydrolipoylprotein + [Fe-S] cluster scaffold protein + 2 Hydrogen sulfide + 4 Fe2+ + 2 L-Methionine + 2 5'-Deoxyadenosine + 2 Oxidized [2Fe-2S] ferredoxin (R12424, EC 2.8.1.8). Catalysed by lipoyl synthase: BRLA_c041060.
(3) Dihydrolipoylprotein => Enzyme N6-(dihydrolipoyl)lysine. Dihydrolipoylprotein + Lipoyl-carrier protein E2 <=> Glycine cleavage system H + Enzyme N6-(dihydrolipoyl)lysine (R12432, EC 2.3.1.204). Catalysed by lipoyl-[GcvH]:protein N-lipoyltransferase: BRLA_c032030.

## Cobalamin biosynthesis, anaerobic, uroporphyrinogen III => sirohydrochlorin => cobyrinate a,c-diamide (module M00924, partly present)
(1) Uroporphyrinogen III => Precorrin 2. 2 S-Adenosyl-L-methionine + Uroporphyrinogen III <=> 2 S-Adenosyl-L-homocysteine + Precorrin 2 (R03194, EC 2.1.1.107). Catalysed by uroporphyrinogen III methyltransferase / synthase: BRLA_c012250.
(2) Precorrin 2 => Sirohydrochlorin. Precorrin 2 + NAD+ <=> Sirohydrochlorin + NADH + H+ (R03947, EC 1.3.1.76). Catalysed by precorrin-2 dehydrogenase: BRLA_c012230.
(3) Sirohydrochlorin => Cobalt-sirohydrochlorin. Sirohydrochlorin + Cobalt ion <=> Cobalt-sirohydrochlorin + 2 H+ (R05807, EC 4.99.1.3). Catalysed by sirohydrochlorin cobaltochelatase: BRLA_c011890.
(4) Cobalt-sirohydrochlorin => Cobalt-factor III. Cobalt-sirohydrochlorin + S-Adenosyl-L-methionine <=> Cobalt-factor III + S-Adenosyl-L-homocysteine (R05808, EC 2.1.1.151). Catalysed by precorrin-2/cobalt-factor-2 C20-methyltransferase: BRLA_c011940.
(5) Cobalt-factor III => Cobalt-precorrin 4. S-Adenosyl-L-methionine + Cobalt-factor III + Reduced acceptor <=> S-Adenosyl-L-homocysteine + Cobalt-precorrin 4 + Acceptor (R11580, EC 2.1.1.272). Catalysed by cobalt-factor III methyltransferase: BRLA_c011880.
(6) Cobalt-precorrin 4 => Cobalt-precorrin 5A. Cobalt-precorrin 4 + S-Adenosyl-L-methionine <=> Cobalt-precorrin 5A + S-Adenosyl-L-homocysteine (R05810, EC 2.1.1.271). Catalysed by precorrin-4/cobalt-precorrin-4 C11-methyltransferase: BRLA_c011950.
(7) Cobalt-precorrin 5A => Cobalt-precorrin 5B. Cobalt-precorrin 5A + H2O <=> Cobalt-precorrin 5B + Acetaldehyde (R07772, EC 3.7.1.12). Catalysed by cobalt-precorrin 5A hydrolase: cbiG (BRLA_c011960).
(8) Cobalt-precorrin 5B => Cobalt-precorrin 6. Cobalt-precorrin 5B + S-Adenosyl-L-methionine <=> Cobalt-precorrin 6 + S-Adenosyl-L-homocysteine (R07773, EC 2.1.1.195). Catalysed by cobalt-precorrin-5B (C1)-methyltransferase: BRLA_c011920.
(9) Cobalt-precorrin 6 => Cobalt-dihydro-precorrin 6. Cobalt-precorrin 6 + NADH + H+ <=> Cobalt-dihydro-precorrin 6 + NAD+ (R05812, EC 1.3.1.106). Catalysed by precorrin-6A/cobalt-precorrin-6A reductase: BRLA_c011900.
(10) Cobalt-dihydro-precorrin 6 => Cobalt-precorrin 7. Cobalt-dihydro-precorrin 6 + S-Adenosyl-L-methionine <=> Cobalt-precorrin 7 + S-Adenosyl-L-homocysteine + CO2 (R07774, EC 2.1.1.196). Catalysed by precorrin-6B C5,15-methyltransferase / cobalt-precorrin-6B C5,C15-methyltransferase: BRLA_c011930.
(11) Cobalt-precorrin 7 => Cobalt-precorrin 8. Cobalt-precorrin 7 + S-Adenosyl-L-methionine <=> Cobalt-precorrin 8 + S-Adenosyl-L-homocysteine (R07775, EC 2.1.1.289). Catalysed by precorrin-6B C5,15-methyltransferase / cobalt-precorrin-6B C5,C15-methyltransferase: BRLA_c011930.
(12) Cobalt-precorrin 8 <=> Cobyrinate (R05814, EC 5.4.99.60). Catalysed by precorrin-8X/cobalt-precorrin-8 methylmutase: BRLA_c011910.
(13) Cobyrinate => Cob(II)yrinate a,c diamide. Cobyrinate + 2 L-Glutamine + 2 ATP + 2 H2O <=> Cob(II)yrinate a,c diamide + 2 L-Glutamate + 2 ADP + 2 Orthophosphate (R05815, EC 6.3.5.11). Catalysed by cobyrinic acid a,c-diamide synthase: cobB (BRLA_c011970).

## Riboflavin biosynthesis, plants and bacteria, GTP => riboflavin/FMN/FAD (module M00125, partly present)
(1) GTP => 2,5-Diamino-6-(5-phospho-D-ribosylamino)pyrimidin-4(3H)-one. GTP + 4 H2O <=> Formate + 2,5-Diamino-6-(5-phospho-D-ribosylamino)pyrimidin-4(3H)-one + 2 Orthophosphate (R00425, EC 3.5.4.25). Catalysed by 3,4-dihydroxy 2-butanone 4-phosphate synthase / GTP cyclohydrolase II: ribBA (BRLA_c022210).
(2) 2,5-Diamino-6-(5-phospho-D-ribosylamino)pyrimidin-4(3H)-one => 5-Amino-6-(5'-phosphoribosylamino)uracil. 2,5-Diamino-6-(5-phospho-D-ribosylamino)pyrimidin-4(3H)-one + H2O <=> 5-Amino-6-(5'-phosphoribosylamino)uracil + Ammonia (R03459, EC 3.5.4.26). Catalysed by diaminohydroxyphosphoribosylaminopyrimidine deaminase / 5-amino-6-(5-phosphoribosylamino)uracil reductase: ribD_2 (BRLA_c022190).
(3) 5-Amino-6-(5'-phosphoribosylamino)uracil => 5-Amino-6-(5'-phospho-D-ribitylamino)uracil. 5-Amino-6-(5'-phospho-D-ribitylamino)uracil + NADP+ <=> 5-Amino-6-(5'-phosphoribosylamino)uracil + NADPH + H+ (R03458, EC 1.1.1.193). Catalysed by diaminohydroxyphosphoribosylaminopyrimidine deaminase / 5-amino-6-(5-phosphoribosylamino)uracil reductase: ribD_2.
(4) 5-Amino-6-(5'-phospho-D-ribitylamino)uracil => 5-Amino-6-(1-D-ribitylamino)uracil. Reaction R07280. No gene is listed for this step.
(5) New starting compound: D-Ribulose 5-phosphate => L-3,4-Dihydroxybutan-2-one 4-phosphate. D-Ribulose 5-phosphate <=> L-3,4-Dihydroxybutan-2-one 4-phosphate + Formate (R07281, EC 4.1.99.12). Catalysed by 3,4-dihydroxy 2-butanone 4-phosphate synthase / GTP cyclohydrolase II: ribBA.
(6) 5-Amino-6-(1-D-ribitylamino)uracil + L-3,4-Dihydroxybutan-2-one 4-phosphate => 6,7-Dimethyl-8-(D-ribityl)lumazine. 5-Amino-6-(1-D-ribitylamino)uracil + L-3,4-Dihydroxybutan-2-one 4-phosphate <=> 6,7-Dimethyl-8-(D-ribityl)lumazine + 2 H2O + Orthophosphate (R04457, EC 2.5.1.78). Catalysed by 6,7-dimethyl-8-ribityllumazine synthase: BRLA_c022220.
(7) 6,7-Dimethyl-8-(D-ribityl)lumazine => Riboflavin. 2 6,7-Dimethyl-8-(D-ribityl)lumazine <=> Riboflavin + 5-Amino-6-(1-D-ribitylamino)uracil (R00066, EC 2.5.1.9). Catalysed by riboflavin synthase: BRLA_c022200.
(8) Riboflavin => FMN. ATP + Riboflavin <=> ADP + FMN (R00549, EC 2.7.1.26). Catalysed by riboflavin kinase / FMN adenylyltransferase: ribF (BRLA_c032510).
(9) FMN => FAD. ATP + FMN <=> Diphosphate + FAD (R00161, EC 2.7.7.2). Catalysed by riboflavin kinase / FMN adenylyltransferase: ribF.
